Pyrimidine Catabolism in Homo sapiens
Subsystem of Jerby2010_Liver_Metabolism (synthetichealth/synthea), a genome-scale metabolic model of Homo sapiens. It holds 9 reactions and 12 genes.

reaction | equation | compartment | EC | gene rule | PMID
dihydropyrimidinase (5,6-dihydrouracil) | 5,6-dihydrouracil + H2O -> N-Carbamoyl-beta-alanine + H+ | cytoplasm | 3.5.2.2 | (DPYS) or (DPYSL3) or (DPYSL2) | -
b-ureidopropionase | N-Carbamoyl-beta-alanine + H2O + 2 H+ -> beta-Alanine + CO2 + Ammonium | cytoplasm | 3.5.1.6 | UPB1 | -
pyrimidine-nucleoside phosphorylase (uracil) | Phosphate + Uridine <-> alpha-D-Ribose 1-phosphate + Uracil | cytoplasm | 2.4.2.2, 2.4.2.3 | (UPP1) or (UPP2) or (UPP1) | -
dihydrouracil dehydrogenase (NADP) | 5,6-dihydrouracil + NADP+ <-> H+ + NADPH + Uracil | cytoplasm | 1.3.1.2 | DPYD | -
5'-nucleotidase (dTMP) | dTMP + H2O -> Phosphate + Thymidine | cytoplasm | 3.1.3.35, 3.1.3.5, 3.1.3.89 | NT5C | -
thymidine phosphorylase | Phosphate + Thymidine <-> 2-Deoxy-D-ribose 1-phosphate + Thymine | cytoplasm | 2.4.2.2, 2.4.2.4 | TYMP | -
5'-nucleotidase (dCMP) | dCMP + H2O -> Deoxycytidine + Phosphate | cytoplasm | 3.1.3.5, 3.1.3.89 | (NT5C1B) or (NT5C) or (NT5C1B) | -
deoxycytidine deaminase | Deoxycytidine + H2O + H+ -> Deoxyuridine + Ammonium | cytoplasm | 3.5.4.5 | (CDA) or (AICDA) | -
5'-nucleotidase (dUMP) | dUMP + H2O -> Deoxyuridine + Phosphate | cytoplasm | 3.1.3.5, 3.1.3.89 | NT5C | -

Genes: DPYS, DPYSL3, DPYSL2, UPP1, UPP2, NT5C, NT5C1B, UPB1, TYMP, DPYD, CDA, AICDA